Organism: Rattus norvegicus
Category: Metabolic

## Summary
A triglyceride (TG, triacylglycerol, TAG, or triacylglyceride) is an ester derived from glycerol and three fatty acids. Triglycerides are the main constituents of body fat in humans and other animals, as well as vegetable fat. They are also present in the blood to enable the bidirectional transference of adipose fat and blood glucose from the liver, and are a major component of human skin oils (Wikipedia). De novo biosynthesis of triglycerides is also known as the phosphatidic acid pathway, and it is mainly associated with the liver and adipose tissue. All membrane-localized enzymes are coloured dark green in the image. First, dihydroxyacetone phosphate (or glycerone phosphate) from glycolysis is used by the cytosolic enzyme glycerol-3-phosphate dehydrogenase [NAD(+)] to synthesize sn-glycerol 3-phosphate. Second, the mitochondrial outer membrane enzyme glycerol-3-phosphate acyltransferase esterifies an acyl-group to the sn-1 position of sn-glycerol 3-phosphate to form 1-acyl-sn-glycerol 3-phosphate (lysophosphatidic acid or LPA). The next three steps are localized to the endoplasmic reticulum membrane. The enzyme 1-acyl-sn-glycerol-3-phosphate acyltransferase converts LPA into phosphatidic acid (1,2-diacyl-sn-glycerol 3-phosphate) by esterifying an acyl-group to the sn-2 position of the glycerol backbone. Next, magnesium-dependent phosphatidate phosphatase catalyzes the conversion of phosphatidic acid into diacylglycerol. Last, the enzyme diacylglycerol O-acyltransferase synthesizes triacylglycerol from diacylglycerol and a fatty acyl-CoA.

## Reactions and transport
1. NADH + Dihydroxyacetone phosphate + Hydrogen Ion => NAD + Glycerol 3-phosphate; catalysed by Glycerol-3-phosphate dehydrogenase [NAD(+)], cytoplasmic (Gpd1l)
2. Arachidonyl-CoA + Glycerol 3-phosphate => Coenzyme A + LPA(20:4(5Z,8Z,11Z,14Z)/0:0); catalysed by Glycerol-3-phosphate acyltransferase 2, mitochondrial (Gpat2)
3. Transport: LPA(20:4(5Z,8Z,11Z,14Z)/0:0) [Mitochondrial Outer Membrane] => LPA(20:4(5Z,8Z,11Z,14Z)/0:0) [Endoplasmic Reticulum Membrane]
4. LPA(20:4(5Z,8Z,11Z,14Z)/0:0) + Arachidonyl-CoA => Coenzyme A + PA(20:4(5Z,8Z,11Z,14Z)/20:4(5Z,8Z,11Z,14Z)); catalysed by 1-acylglycerol-3-phosphate O-acyltransferase 1
5. Water + PA(20:4(5Z,8Z,11Z,14Z)/20:4(5Z,8Z,11Z,14Z)) => Phosphate + DG(20:4(5Z,8Z,11Z,14Z)/20:4(5Z,8Z,11Z,14Z)/0:0); catalysed by Lipin 2
6. DG(20:4(5Z,8Z,11Z,14Z)/20:4(5Z,8Z,11Z,14Z)/0:0) + Erucoyl-CoA => Coenzyme A + TG(20:4(5Z,8Z,11Z,14Z)/20:4(5Z,8Z,11Z,14Z)/22:1(13Z)); catalysed by Diacylglycerol O-acyltransferase (Dgat1)

## Linked pathways
Glycolysis via Dihydroxyacetone phosphate

## Proteins
Glycerol-3-phosphate dehydrogenase [NAD(+)] (Gpd1l, D3ZAP9); Glycerol-3-phosphate acyltransferase 2, mitochondrial (Gpat2, D3ZI76); 1-acylglycerol-3-phosphate O-acyltransferase 1; Lipin 2; Diacylglycerol O-acyltransferase 1 (Dgat1, Q9ERM3)

## Metabolites
Arachidonyl-CoA; Coenzyme A; DG(20:4(5Z,8Z,11Z,14Z)/20:4(5Z,8Z,11Z,14Z)/0:0); Dihydroxyacetone phosphate; Erucoyl-CoA; Glycerol 3-phosphate; Hydrogen Ion; LPA(20:4(5Z,8Z,11Z,14Z)/0:0); NAD; NADH; PA(20:4(5Z,8Z,11Z,14Z)/20:4(5Z,8Z,11Z,14Z)); Phosphate; TG(20:4(5Z,8Z,11Z,14Z)/20:4(5Z,8Z,11Z,14Z)/22:1(13Z)); Water

Pathway: De Novo Triacylglycerol Biosynthesis TG(20:4(5Z,8Z,11Z,14Z)/20:4(5Z,8Z,11Z,14Z)/22:1(13Z)) (SMP0092065, PW093086)